SW620_Zielinski_2017_core (PhysiCelldFBA/dfba_sbml_models): Fatty acid elongation
Organism: Homo sapiens
4 reactions and 2 genes.
The model file names no subsystems; reactions are grouped by the subsystem or pathway that their identifiers have in BiGG, VMH, KEGG or MetaCyc, so a group may be only a fragment of its pathway.

1. palmitoyl-CoA desaturase (n-C16:0CoA -> n-C16:1CoA)
   H+ + NADH + O2 + Palmitoyl-CoA (n-C16:0CoA) => 2 H2O + Hexadecenoyl-CoA (n-C16:1CoA) + NAD+  (cytosol)
   Genes: SCD

2. fatty-acyl-CoA synthase (n-C18:0CoA), EC 2.3.1.86
   3 H+ + Malonyl-CoA + 2 NADPH + Palmitoyl-CoA (n-C16:0CoA) => CO2 + CoA + H2O + 2 NADP+ + Stearoyl-CoA (n-C18:0CoA)  (cytosol)
   Genes: FASN

3. stearoyl-CoA desaturase (n-C18:0CoA -> n-C18:1CoA)
   H+ + NADH + O2 + Stearoyl-CoA (n-C18:0CoA) => 2 H2O + NAD+ + Octadecenoyl-CoA (n-C18:1CoA)  (cytosol)
   Genes: SCD

4. b-ketoacyl synthetase (palmitate, n-C16:0), EC 2.3.1.41, 2.3.1.85
   Acetyl-CoA + 20 H+ + 7 Malonyl-CoA + 14 NADPH => 7 CO2 + 8 CoA + 6 H2O + Hexadecanoate (n-C16:0) + 14 NADP+  (cytosol)
   Genes: FASN